Gut microbiome atlas model msp_0655: Amino sugar and nucleotide sugar metabolism
Organism: [Ruminococcus] sp. 2789STDY5608817 / [Eubacterium] sp. 2789STDY5834872 (metagenomic species pangenome msp_0655)
13 reactions.
The model file names no subsystems; reactions are grouped by the subsystem or pathway that their identifiers have in BiGG, VMH, KEGG or MetaCyc, so a group may be only a fragment of its pathway.

1. N-Acetyl-D-glucosamine-6-phosphate amidohydrolase, EC 3.5.1.25
   H2O + N-Acetyl-D-glucosamine 6-phosphate => Acetate + D-Glucosamine phosphate  (cytosol)

2. D-Glucosamine-6-phosphate ketol-isomerase(deaminating), EC 3.5.99.6
   H2O + D-Glucosamine phosphate <=> NH3 + D-fructose-6-phosphate  (cytosol)

3. D-Glucosamine 1-phosphate 1,6-phosphomutase, EC 5.4.2.10, 5.4.2.2
   D-Glucosamine1-phosphate <=> D-Glucosamine phosphate  (cytosol)

4. N-Acetylneuraminate 9-phosphate pyruvate-lyase, EC 2.5.1.56, 2.5.1.57
   H2O + Phosphoenolpyruvate + N-Acetylmannosamine 6-phosphate => Phosphate + H+ + N-Acetylneuraminate 9-phosphate  (cytosol)

5. Acetyl-CoA:D-glucosamine-1-phosphate N-acetyltransferase, EC 2.3.1.157, 2.3.1.4
   Acetyl-CoA + D-Glucosamine1-phosphate => CoA + H+ + N-Acetyl-D-glucosamine1-phosphate  (cytosol)

6. UTP:N-acetyl-alpha-D-glucosamine-1-phosphate uridylyltransferase, EC 2.7.7.23
   UTP + N-Acetyl-D-glucosamine1-phosphate <=> PPi + UDP-N-acetylglucosamine  (cytosol)

7. UDP-N-acetyl-D-glucosamine 2-epimerase, EC 5.1.3.14
   UDP-N-acetylglucosamine <=> UDP-N-acetyl-D-mannosamine  (cytosol)

8. rxn01953, EC 3.1.4.-, 5.1.3.14
   H2O + UDP-N-acetyl-D-mannosamine => UDP + N-Acetyl-D-mannosamine  (cytosol)

9. N-Acetylneuraminate pyruvate-lyase (pyruvate-phosphorylating), EC 2.5.1.56, 4.1.3.19
   H2O + Phosphoenolpyruvate + N-Acetyl-D-mannosamine => Phosphate + H+ + Neu5Ac  (cytosol)

10. Phosphoenolpyruvate:UDP-N-acetyl-D-glucosamine, EC 2.5.1.7
   UDP-N-acetylglucosamine + Phosphoenolpyruvate <=> Phosphate + H+ + UDP-N-acetylglucosamine enolpyruvate  (cytosol)

11. UDP-N-acetylmuramate:NADP+ oxidoreductase, EC 1.1.1.158
   NADH + H+ + UDP-N-acetylglucosamine enolpyruvate => NAD + UDP-MurNAc  (cytosol)

12. UDP-N-acetylmuramate:NADP+ oxidoreductase, EC 1.1.1.158
   NADPH + H+ + UDP-N-acetylglucosamine enolpyruvate => NADP + UDP-MurNAc  (cytosol)

13. Protein-N(pai)-phosphohistidine:sugar N(pai)-phosphotransferase, EC 2.7.1.69
   N-Acetylmuramate + Protein N-pros-phosphohistidine <=> Protein histidine + MurNAc 6-phosphate  (cytosol)